One subsystem of filtered-Reactions.tbl (DriesClose/Validation-PaRMMoSaHN), a genome-scale metabolic model of an organism or community that the file does not name: 5 reactions and 5 genes.

reaction | equation | compartment | EC | gene rule | PMID
1-Deoxy-D-xylulose-5-phosphate pyruvate-lyase (carboxylating) | Pyruvate + H+ + Glyceraldehyde3-phosphate => CO2 + 1-deoxy-D-xylulose5-phosphate | cytosol | 2.2.1.7, 4.1.3.37 | KMAKEL_15595 | -
thiazole synthase | 1-deoxy-D-xylulose5-phosphate + C-terminal Gly-NH-CH(2)-C(O)SH residue + Iminoglycine => 2 H2O + (2R,5Z)-4-methyl-5-[2-(phosphonatooxy)ethylidene]-2,5-dihydro-1,3-thiazole-2-carboxylate + C-terminal Gly-Gly residue | cytosol | 2.8.1.10 | KMAKEL_06880 | -
2-iminoacetate synthase | NADPH + S-Adenosyl-L-methionine + L-Tyrosine => H+ + NADP + L-Methionine + 5'-Deoxyadenosine + Iminoglycine + p-Cresol | cytosol | 4.1.99.19 | KMAKEL_06875 | -
RXN-9787 | L-Cysteine + a [ThiI sulfur-carrier protein]-L-cysteine => L-Alanine + a ThiI persulfide | cytosol | 2.8.1.7 | KMAKEL_15060 or KMAKEL_15680 | -
RXN-9788 | 2 Reducedferredoxin + a ThiI persulfide + Adenylated-ThiS-Proteins => AMP + 2 Oxidizedferredoxin + a [ThiI sulfur-carrier protein]-L-cysteine + C-terminal Gly-NH-CH(2)-C(O)SH residue | cytosol | 2.8.1.7 | KMAKEL_15060 or KMAKEL_15680 | -

Genes: KMAKEL_15595, KMAKEL_15060, KMAKEL_15680, KMAKEL_06880, KMAKEL_06875

Subsystem: THIAZOLE-SYN-GS1